Murein Recycling in Timonella senegalensis JC301
Subsystem of EMBL GEMs Timonella senegalensis JC301, a genome-scale metabolic model of Timonella senegalensis JC301. It holds 14 reactions and 4 genes.
The model file names no subsystems; reactions are grouped by the subsystem or pathway that their identifiers have in BiGG, VMH, KEGG or MetaCyc, so a group may be only a fragment of its pathway.

1. Murein D,D-endopeptidase (murein4px4p) (periplasm) (MDDEP1pp)
   H2O + Two disacharide linked murein units, tetrapeptide corsslinked tetrapeptide (A2pm->D-ala) (middle of chain) => Two linked disacharide tetrapeptide murein units (uncrosslinked, middle of chain)  (periplasm)
   Genes: WP_019148849.1

2. Murein lytic transglycosylase (murein4p4p) (periplasm) (MLTGY1pp)
   Two linked disacharide tetrapeptide murein units (uncrosslinked, middle of chain) => 2 N-Acetyl-D-glucosamine(anhydrous)N-Acetylmuramyl-tetrapeptide  (periplasm)

3. N-Acetyl-D-glucosamine(anhydrous)N-Acetylmuramyl-tetrapeptide amidase (periplasm) (AGM4PApp)
   N-Acetyl-D-glucosamine(anhydrous)N-Acetylmuramyl-tetrapeptide + H2O => L-alanine-D-glutamate-meso-2,6-diaminoheptanedioate-D-alanine + N-Acetyl-D-glucosamine(anhydrous)N-Acetylmuramic acid  (periplasm)

4. Murein D,D-endopeptidase (murein5px4p) (periplasm) (MDDEP3pp)
   H2O + Two disacharide linked murein units, pentapeptide crosslinked tetrapeptide (A2pm->D-ala) (middle of chain) => Two linked disacharide pentapeptide and tetrapeptide murein units (uncrosslinked, middle of chain)  (periplasm)
   Genes: WP_019148849.1

5. Murein L,D-endopeptidase (murein5px3p) (periplasm) (MLDEP2pp)
   H2O + Two disacharide linked murein units, pentapeptide corsslinked tripeptide (A2pm->A2pm) (middle of chain) => Two linked disacharide pentapeptide and tripeptide murein units (uncrosslinked, middle of chain)  (periplasm)
   Genes: WP_019148635.1

6. Murein lytic transglycosylase (murein4p3p) (periplasm) (MLTGY2pp)
   Two linked disacharide tetrapeptide and tripeptide murein units (uncrosslinked, middle of chain) => N-Acetyl-D-glucosamine(anhydrous)N-Acetylmuramyl-tripeptide + N-Acetyl-D-glucosamine(anhydrous)N-Acetylmuramyl-tetrapeptide  (periplasm)

7. N-Acetyl-D-glucosamine(anhydrous)N-Acetylmuramyl-tripeptide amidase (periplasm) (AGM3PApp)
   N-Acetyl-D-glucosamine(anhydrous)N-Acetylmuramyl-tripeptide + H2O => L-alanine-D-glutamate-meso-2,6-diaminoheptanedioate + N-Acetyl-D-glucosamine(anhydrous)N-Acetylmuramic acid  (periplasm)

8. Tripeptide (LalaDgluMdap) transport via ABC system (periplasm) (3PEPTabcpp)
   ATP [cytosol] + H2O [cytosol] + L-alanine-D-glutamate-meso-2,6-diaminoheptanedioate [periplasm] => L-alanine-D-glutamate-meso-2,6-diaminoheptanedioate [cytosol] + ADP [cytosol] + H+ [cytosol] + Phosphate [cytosol]

9. UDP-N-acetylmuramate:L-alanyl-gamma-D-glutamyl-meso-diaminopimelate ligase (UM3PL)
   L-alanine-D-glutamate-meso-2,6-diaminoheptanedioate + ATP + UDP-N-acetylmuramate => ADP + H+ + Phosphate + UDP-N-acetylmuramoyl-L-alanyl-D-gamma-glutamyl-meso-2,6-diaminopimelate  (cytosol)

10. GlcNAc-anhMurNAc tripeptide transport in via proton symport (periplasm) (AGM3Pt2pp)
   N-Acetyl-D-glucosamine(anhydrous)N-Acetylmuramyl-tripeptide [periplasm] + H+ [periplasm] => N-Acetyl-D-glucosamine(anhydrous)N-Acetylmuramyl-tripeptide [cytosol] + H+ [cytosol]

11. N-Acetyl-D-glucosamine(anhydrous)N-Acetylmuramyl-tripeptide beta -1,4-N-acetylglucosaminidase (AGM3PH)
   N-Acetyl-D-glucosamine(anhydrous)N-Acetylmuramyl-tripeptide + H2O => N-Acetyl-D-glucosamine + 1,6-anhydrous-N-Acetylmuramyl-tripeptide  (cytosol)
   Genes: WP_019148861.1 or WP_081581422.1

12. N-acetylglucosamine kinase (ACGAMK), EC 2.7.1.59
   N-Acetyl-D-glucosamine + ATP => N-Acetyl-D-glucosamine 6-phosphate + ADP + H+  (cytosol)

13. Anhydrous-N-Acetylmuramyl-tripeptide amidase (AM3PA)
   1,6-anhydrous-N-Acetylmuramyl-tripeptide + H2O => L-alanine-D-glutamate-meso-2,6-diaminoheptanedioate + 1,6-anhydrous-N-Acetylmuramate  (cytosol)

14. 1,6-anhydrous-N-Acetylmuramate kinase (ANHMK)
   1,6-anhydrous-N-Acetylmuramate + ATP + H2O => N-acetylmuramate 6-phosphate + ADP + H+  (cytosol)